Transport, extracellular in Streptomyces tsukubensis NRRL18488
Subsystem of EMBL GEMs Streptomyces tsukubensis NRRL18488, a genome-scale metabolic model of Streptomyces tsukubensis NRRL18488. It holds 30 reactions and 21 genes.
The model file names no subsystems; reactions are grouped by the subsystem or pathway that their identifiers have in BiGG, VMH, KEGG or MetaCyc, so a group may be only a fragment of its pathway.

reaction | equation | compartment | EC | gene rule | PMID
4 aminobutyrate reversible transport in via proton symport | 4-Aminobutanoate [extracellular space] + H+ [extracellular space] <=> 4-Aminobutanoate [cytosol] + H+ [cytosol] | several | - | B7R87_RS09330 [WP_006349293_1] | -
Acetaldehyde reversible transport | Acetaldehyde [extracellular space] <=> Acetaldehyde [cytosol] | several | - | none (spontaneous) | -
L alanine reversible transport via proton symport | L-Alanine [extracellular space] + H+ [extracellular space] <=> L-Alanine [cytosol] + H+ [cytosol] | several | - | B7R87_RS10365 [WP_006349092_1] | -
L arganine reversible transport via proton symport | L-Arginine [extracellular space] + H+ [extracellular space] => L-Arginine [cytosol] + H+ [cytosol] | several | - | B7R87_RS27150 [WP_006345833_1] | -
ARGtiDF | L-Arginine [extracellular space] <=> L-Arginine [cytosol] | several | - | B7R87_RS31915 [WP_006344840_1] | -
CO2 transporter via diffusion | CO2 [extracellular space] <=> CO2 [cytosol] | several | - | none (spontaneous) | -
Deoxyadenosine transport in via proton symport | Deoxyadenosine [extracellular space] + H+ [extracellular space] => Deoxyadenosine [cytosol] + H+ [cytosol] | several | - | B7R87_RS31315 [WP_006344967_1] | -
Deoxyribose transport via ABC system | ATP [cytosol] + H2O [cytosol] + Deoxyribose [extracellular space] => ADP [cytosol] + H+ [cytosol] + Phosphate [cytosol] + Deoxyribose [cytosol] | several | - | - | -
Ethanolamine transport via diffusion  extracellular | Ethanolamine [extracellular space] <=> Ethanolamine [cytosol] | several | - | - | -
D-glucose transport in via proton symport | D-Glucose [extracellular space] + H+ [extracellular space] => D-Glucose [cytosol] + H+ [cytosol] | several | - | B7R87_RS15215 [WP_006348198_1] | -
Glyceraldehyde facilitated diffusion | D-Glyceraldehyde [extracellular space] <=> D-Glyceraldehyde [cytosol] | several | - | B7R87_RS04940 [WP_006350185_1] | -
Glycerol transport via channel | Glycerol [cytosol] <=> Glycerol [extracellular space] | several | - | B7R87_RS04940 [WP_006350185_1] | -
Glycine reversible transport via proton symport | Glycine [extracellular space] + H+ [extracellular space] <=> Glycine [cytosol] + H+ [cytosol] | several | - | B7R87_RS10365 [WP_006349092_1] | -
Guanosine transport in via proton symport | Guanosine [extracellular space] + H+ [extracellular space] => Guanosine [cytosol] + H+ [cytosol] | several | - | B7R87_RS31315 [WP_006344967_1] | -
H2O transport via diffusion | H2O [extracellular space] <=> H2O [cytosol] | several | - | none (spontaneous) | -
H2St | Hydrogen sulfide [extracellular space] <=> Hydrogen sulfide [cytosol] | several | - | none (spontaneous) | -
Potassium reversible transport  via proton symport | H+ [extracellular space] + Potassium [extracellular space] => H+ [cytosol] + Potassium [cytosol] | several | - | B7R87_RS30110 [WP_006345234_1] or WP_006347997.1 | -
LYStiDF | L-Lysine [extracellular space] <=> L-Lysine [cytosol] | several | - | B7R87_RS31915 [WP_006344840_1] | -
Sodium proton antiporter  HNA is 11 | Sodium [cytosol] + H+ [extracellular space] => H+ [cytosol] + Sodium [extracellular space] | several | - | B7R87_RS22785 [WP_006346702_1] or B7R87_RS15170 [WP_006348207_1] or B7R87_RS09280 [WP_006349304_1] or B7R87_RS00735 [WP_006351054_1] | -
Ammonia reversible transport | Ammonium [extracellular space] <=> Ammonium [cytosol] | several | - | B7R87_RS24750 [WP_006346310_1] (can also be spontaneous) | -
O2 transport  diffusion | O2 [extracellular space] <=> O2 [cytosol] | several | - | none (spontaneous) | -
Phosphate reversible transport via symport | H+ [extracellular space] + Phosphate [extracellular space] <=> H+ [cytosol] + Phosphate [cytosol] | several | - | B7R87_RS14560 [WP_006348315_1] | -
Pantothenate reversible transport via proton symport | H+ [extracellular space] + (R)-Pantothenate [extracellular space] <=> H+ [cytosol] + (R)-Pantothenate [cytosol] | several | - | B7R87_RS05705 [WP_006350034_1] | -
L proline reversible transport via proton symport | H+ [extracellular space] + L-Proline [extracellular space] <=> H+ [cytosol] + L-Proline [cytosol] | several | - | B7R87_RS10365 [WP_006349092_1] or WP_006349189.1 or B7R87_RS00670 [WP_006351068_1] | -
Spermidine transport out via proton antiport | Spermidine [cytosol] + H+ [extracellular space] => H+ [cytosol] + Spermidine [extracellular space] | several | - | WP_006347320.1 | -
Succinate transport via proton symport | H+ [extracellular space] + Succinate [extracellular space] <=> H+ [cytosol] + Succinate [cytosol] | several | - | B7R87_RS23570 [WP_040914171_1] | -
Urea transport via facilitate diffusion | Urea [extracellular space] <=> Urea [cytosol] | several | - | B7R87_RS04940 [WP_006350185_1] | -
Xanthosine transport in via proton symport | H+ [extracellular space] + Xanthosine [extracellular space] <=> H+ [cytosol] + Xanthosine [cytosol] | several | - | B7R87_RS31315 [WP_006344967_1] | -
Ornithine transport via diffusion | Ornithine [extracellular space] <=> Ornithine [cytosol] | several | - | B7R87_RS31915 [WP_006344840_1] | -
Putrescine/ornithine antiporter | Ornithine [cytosol] + Putrescine [extracellular space] <=> Putrescine [cytosol] + Ornithine [extracellular space] | several | - | B7R87_RS01170 [WP_006350959_1] | -